siroheme biosynthesis in an organism or community that the file does not name
Subsystem of C_beijerinckii_13821 (DriesClose/Validation-PaRMMoSaHN), a genome-scale metabolic model of an organism or community that the file does not name. It holds 3 reactions and 1 gene.

1. S-Adenosyl-L-methionine:uroporphyrin-III C-methyltransferase (rxn02287_c0), EC 2.1.1.107
   2 S-Adenosyl-L-methionine + UroporphyrinogenIII <=> H+ + 2 S-Adenosyl-homocysteine + Precorrin 2  (cytosol)
   Genes: EGBHEG_20125

2. S-adenosyl-L-methionine:uroporphyrinogen-III C-methyltransferase (rxn05005_c0), EC 2.1.1.107
   S-Adenosyl-L-methionine + UroporphyrinogenIII <=> H+ + S-Adenosyl-homocysteine + Precorrin 1  (cytosol)
   Genes: EGBHEG_20125

3. S-adenosyl-L-methionine:precorrin-1 C-methyltransferase (rxn05006_c0), EC 2.1.1.107
   S-Adenosyl-L-methionine + Precorrin 1 <=> S-Adenosyl-homocysteine + Precorrin 2  (cytosol)
   Genes: EGBHEG_20125